Generated from BioCyc Pathway/Genome Database (bernardnguyen/RetSynth): PWY-6349, PWY-6146, PWY-6141, PWY-6350
Organism: an organism or community that the file does not name
7 reactions and 7 genes.

- glycerone phosphate + NADH + H+ -> sn-glycerol 1-phosphate + NAD+ in the CCO-CYTOSOL. 1.1.1.261-RXN-SN-GLYCEROL-1-PHOSPHATE/NAD//DIHYDROXY-ACETONE-PHOSPHATE/NADH/PROTON.69., encoded by G-11077.
- sn-glycerol 1-phosphate + geranylgeranyl diphosphate -> 3-(O-geranylgeranyl)-sn-glycerol 1-phosphate + diphosphate in the CCO-CYTOSOL. 2.5.1.41-RXN, encoded by G-11078.
- 3-(O-geranylgeranyl)-sn-glycerol 1-phosphate + geranylgeranyl diphosphate -> 2,3-bis-O-(geranylgeranyl)-sn-glycerol 1-phosphate + diphosphate in the CCO-CYTOSOL. 2.5.1.42-RXN, encoded by G-11079.
- 2,3-bis-O-(geranylgeranyl)-sn-glycerol 1-phosphate + CTP + H+ -> unsaturated CDP-archaeol + diphosphate in the CCO-CYTOSOL. CTP:2,3-bis-O-(geranylgeranyl)-sn-glycerol-1-phosphatecytidylyltransferase (EC 2.7.7.67), encoded by (AF_1740) or (MTH_832).
- 2,3-bis-O-(geranylgeranyl)-sn-glycerol 1-phosphate + 16 a reduced ferredoxin [iron-sulfur] cluster + 16 H+ -> 2,3-bis-O-phytanyl-sn-glycerol 1-phosphate + 16 an oxidized ferredoxin [iron-sulfur] cluster in the CCO-CYTOSOL. RXN-14399 (EC 1.3.7.11), encoded by (G-43956) or (G-15972).
- 2,3-bis-O-phytanyl-sn-glycerol 1-phosphate + CTP + H+ -> saturated CDP-archaeol + diphosphate in the CCO-CYTOSOL. RXN-14400 (EC 2.7.7.67), no gene assigned.
- glycerone phosphate + NADPH + H+ -> sn-glycerol 1-phosphate + NADP+ in the CCO-CYTOSOL. 1.1.1.261-RXN-SN-GLYCEROL-1-PHOSPHATE/NADP//DIHYDROXY-ACETONE-PHOSPHATE/NADPH/PROTON.71., encoded by G-11077.

Genes: G-11079, G-11078, AF_1740, MTH_832, G-11077, G-43956, G-15972